Carbon fixation pathways in prokaryotes in Thiobacillus denitrificans (strain ATCC 25259)
Subsystem of Path2Models BMID000000140275, a genome-scale metabolic model of Thiobacillus denitrificans (strain ATCC 25259). It holds 26 reactions and 40 genes.
The model assigns no subsystems; reactions are grouped by the KEGG pathway of their KEGG reaction, so a group may be only a fragment of its pathway. Arrows are two-way because the pipeline did not curate directions.

reaction | equation | compartment | EC | gene rule | PMID
Succinate:CoA ligase (ADP-forming) | ADP + phosphate + succinyl-CoA(5-) <=> CoA + succinate(2-) + ATP | intracellular | 6.2.1.4, 6.2.1.5 | Tbd_0805 or Tbd_0806 | -
Succinate:(acceptor) oxidoreductase | H(+) + succinate(2-) + FAD <=> H(+) + FADH2 + fumarate(2-) | intracellular | 1.3.5.1, 1.3.99.1 | Tbd_1182 or Tbd_1183 or Tbd_1184 or Tbd_1185 | -
(S)-malate hydro-lyase (fumarate-forming) | H2O + fumarate(2-) <=> (S)-malate | intracellular | 4.2.1.2 | MetaCyc_GHWG_2166_MONOMER | -
succinyl-CoA:malate CoA-transferase | succinyl-CoA(5-) + (S)-malate <=> (S)-malyl-CoA + succinate(2-) | intracellular | 2.8.3.- | Tbd_0805 or Tbd_0806 | -
(3S)-3-carboxy-3-hydroxypropanoyl-CoA glyoxylate-lyase (acetyl-CoA-forming) | acetyl-CoA(4-) + glyoxylate <=> (S)-malyl-CoA | intracellular | 4.1.3.24 | - | -
(S)-malate:NAD+ oxidoreductase | H(+) + NADH(2-) + oxaloacetate <=> NAD(+) + (S)-malate | intracellular | 1.1.1.299, 1.1.1.37, 1.1.1.38 | - | -
5-methyltetrahydrofolate:NAD+ oxidoreductase | H(+) + NADH(2-) + (6R)-5,10-methylenetetrahydrofolate <=> 5-methyltetrahydrofolate(2-) + NAD(+) | intracellular | 1.5.1.20 | Tbd_2517 or MetaCyc_GHWG_2567_MONOMER | -
isocitrate hydro-lyase (cis-aconitate-forming) | H2O + cis-aconitate(3-) <=> isocitrate(3-) | intracellular | 4.2.1.3 | Tbd_0891 | -
Isocitrate:NADP+ oxidoreductase (decarboxylating) | CO(2) + 2-oxoglutarate + NADPH <=> NADP(+) + isocitrate(3-) | intracellular | 1.1.1.42 | Tbd_0854 | -
5,10-methylenetetrahydrofolate:NADP+ oxidoreductase | (6R)-5,10-methylenetetrahydrofolate + NADP(+) <=> (6R)-5,10-methenyltetrahydrofolate + NADPH | intracellular | 1.5.1.5 | Tbd_0689 or MetaCyc_GHWG_707_MONOMER | -
5,10-Methenyltetrahydrofolate 5-hydrolase (decyclizing) | H2O + (6R)-5,10-methenyltetrahydrofolate <=> H(+) + 10-formyltetrahydrofolate(2-) | intracellular | 3.5.4.9, 6.3.4.3 | Tbd_0689 or MetaCyc_GHWG_707_MONOMER | -
Formate:tetrahydrofolate ligase (ADP-forming) | ATP + formate + (6S)-5,6,7,8-tetrahydrofolate <=> 10-formyltetrahydrofolate(2-) + ADP + phosphate | intracellular | 3.5.4.9, 6.3.4.3 | Tbd_0775 or Tbd_2458 or Tbd_2666 or MetaCyc_GHWG_707_MONOMER | -
3-hydroxypropionate:NADP+ oxidoreductase | H(+) + 3-oxopropanoate + NADPH <=> NADP(+) + 3-hydroxypropanoate | intracellular | 1.1.1.-, 1.1.1.298 | - | -
citrate hydro-lyase (cis-aconitate-forming) | H2O + cis-aconitate(3-) <=> citrate | intracellular | 4.2.1.3, 4.2.1.4 | Tbd_0891 or MetaCyc_GHWG_913_MONOMER | -
acetyl-CoA:oxaloacetate C-acetyltransferase [(pro-S)-carboxymethyl-forming, ADP-phosphorylating] | CoA + citrate + ATP <=> acetyl-CoA(4-) + oxaloacetate + ADP + phosphate | intracellular | 2.3.3.8, 4.1.3.6 | Tbd_1187 | -
Acetate:CoA ligase (AMP-forming) | diphosphate(3-) + AMP + acetyl-CoA(4-) <=> CoA + acetate + ATP | intracellular | 6.2.1.1 | Tbd_0504 or MetaCyc_GHWG_517_MONOMER | -
ATP:acetate phosphotransferase | acetyl phosphate(2-) + ADP <=> acetate + ATP | intracellular | 2.7.2.1, 2.7.2.15 | Tbd_0832 or MetaCyc_GHWG_853_MONOMER | -
Acetyl-CoA:carbon-dioxide ligase (ADP-forming) | H(+) + malonyl-CoA(5-) + ADP + phosphate <=> acetyl-CoA(4-) + ATP + bicarbonate | intracellular | 6.4.1.2 | Tbd_0181 or Tbd_0182 or Tbd_0588 or Tbd_1912 | -
Pyruvate:carbon-dioxide ligase (ADP-forming) | pyruvate + ATP + bicarbonate <=> H(+) + oxaloacetate + ADP + phosphate | intracellular | 6.4.1.1 | Tbd_1555 or Tbd_1556 | -
phosphate:oxaloacetate carboxy-lyase (adding phosphate;phosphoenolpyruvate-forming) | H(+) + oxaloacetate + phosphate <=> CO(2) + H2O + phosphoenolpyruvate | intracellular | 4.1.1.31 | Tbd_0630 | -
pyruvate:ferredoxin 2-oxidoreductase (CoA-acetylating) | H(+) + CO(2) + reduced ferredoxin + acetyl-CoA(4-) <=> CoA + oxidized ferredoxin + pyruvate | intracellular | 1.2.7.-, 1.2.7.1 | Tbd_0652 or Tbd_0654 or Tbd_0655 or Tbd_2468 | -
2-oxoglutarate:ferredoxin oxidoreductase (decarboxylating) | 2 H(+) + CO(2) + 2 reduced ferredoxin + succinyl-CoA(5-) <=> CoA + 2 oxidized ferredoxin + 2-oxoglutarate | intracellular | 1.2.7.3 | Tbd_0652 or Tbd_1188 or Tbd_1189 | -
ATP:pyruvate,phosphate phosphotransferase | pyruvate + ATP + phosphate <=> H(+) + diphosphate(3-) + AMP + phosphoenolpyruvate | intracellular | 2.7.9.1 | Tbd_0368 or MetaCyc_GHWG_371_MONOMER | -
ATP:pyruvate,water phosphotransferase | H2O + pyruvate + ATP <=> 2 H(+) + AMP + phosphoenolpyruvate + phosphate | intracellular | 2.7.9.2 | Tbd_0618 or Tbd_0162 or MetaCyc_GHWG_633_MONOMER | -
acetyl-CoA:phosphate acetyltransferase | CoA + acetyl phosphate(2-) <=> acetyl-CoA(4-) + phosphate | intracellular | 2.3.1.8 | - | -
(S)-3-Hydroxybutanoyl-CoA hydro-lyase | H2O + crotonoyl-CoA(4-) <=> (S)-3-hydroxybutanoyl-CoA(4-) | intracellular | 4.2.1.-, 4.2.1.116, 4.2.1.17, 4.2.1.55 | - | -

Genes: Tbd_0504, MetaCyc_GHWG_517_MONOMER, Tbd_0805, Tbd_0806, Tbd_0891, MetaCyc_GHWG_913_MONOMER, Tbd_1555, Tbd_1556, Tbd_0832, MetaCyc_GHWG_853_MONOMER, Tbd_0854, Tbd_0630, Tbd_0368, MetaCyc_GHWG_371_MONOMER, Tbd_0618, Tbd_0162, MetaCyc_GHWG_633_MONOMER, Tbd_0181, Tbd_0182, Tbd_0588, Tbd_1912, Tbd_1182, Tbd_1183, Tbd_1184, Tbd_1185, Tbd_2517, MetaCyc_GHWG_2567_MONOMER, Tbd_0689, MetaCyc_GHWG_707_MONOMER, Tbd_0775, Tbd_2458, Tbd_2666, Tbd_0652, Tbd_0654, Tbd_0655, Tbd_2468, Tbd_1187, Tbd_1188, Tbd_1189, MetaCyc_GHWG_2166_MONOMER